AGORA2 Escherichia coli P0304816 8: Glycerophospholipid metabolism (part 2 of 2)
Organism: Escherichia coli P0304816 8
190 reactions and 28 genes.

reaction | equation | compartment | EC | gene rule | PMID
PGPPAI17: anteisoheptadecanoyl-Phosphatidylglycerophosphate phosphohydrolase | Water + Phosphatidylglycerophosphate (14-methyl-hexadecanoyl, anteiso-C17) -> Phosphatidylglycerol (14-methyl-hexadecanoyl, anteiso-C17) + hydrogenphosphate | cytosol | 3.1.3.27 | ECP03048168_RS02080 or ECP03048168_RS07255 | -
PSSAAI17: anteisoheptadecanoyl-CDPdiacylglycerol-serine O-phosphatidyltransferase | CDP-1,2-dianteisoheptadecanoylglycerol (14-methyl-hexadecanoyl, anteiso-C17) + L-serine -> CMP + proton + Phosphatidylserine (14-methyl-hexadecanoyl, anteiso-C17) | cytosol | 2.7.8.8 | ECP03048168_RS13705 | -
PSDAI17: anteisoheptadecanoyl-phosphatidylserine decarboxylase | proton + Phosphatidylserine (14-methyl-hexadecanoyl, anteiso-C17) -> Carbon dioxide + Phosphatidylethanolamine (14-methyl-hexadecanoyl, anteiso-C17) | cytosol | 4.1.1.65 | ECP03048168_RS22590 | -
G3PATI14: isotetradecanoyl-glycerol-3-phosphate O-acyltransferase | Glycerol 3-phosphate + proton + fa1coa,Iso-C14:0 CoA Isotetradecanoyl-CoA -> 1-isotetradecanoyl-sn-glycerol 3-phosphate (12-methyl-tridecanoyl, iso-C14) + Coenzyme A | cytosol | 2.3.1.15 | ECP03048168_RS21955 or (ECP03048168_RS05890 and ECP03048168_RS16500) | -
ACOAAGPATI14: isotetradecanoyl-1-acylglycerol-3-phosphate O-acyltransferase | 1-isotetradecanoyl-sn-glycerol 3-phosphate (12-methyl-tridecanoyl, iso-C14) + fa1coa,Iso-C14:0 CoA Isotetradecanoyl-CoA -> Coenzyme A + proton + 1,2-diisotetradecanoyl-sn-glycerol 3-phosphate (12-methyl-tridecanoyl, iso-C14) | cytosol | 2.3.1.51 | ECP03048168_RS16290 | -
DASYNI14: isotetradecanoyl-phosphatidate cytidylyltransferase | CTP + proton + 1,2-diisotetradecanoyl-sn-glycerol 3-phosphate (12-methyl-tridecanoyl, iso-C14) -> CDP-1,2-diisotetradecanoylglycerol (12-methyl-tridecanoyl, iso-C14) + Diphosphate | cytosol | 2.7.7.41 | ECP03048168_RS09615 or ECP03048168_RS00690 | -
PGSAI14: isotetradecanoyl-CDPdiacylglycerolsn-glycerol-3-phosphate 3-phosphatidyltransferase | CDP-1,2-diisotetradecanoylglycerol (12-methyl-tridecanoyl, iso-C14) + Glycerol 3-phosphate -> CMP + proton + Phosphatidylglycerophosphate (12-methyltridecanoyl, iso-C14) | cytosol | 2.7.8.5 | ECP03048168_RS09620 or ECP03048168_RS10380 | -
PGPPI14: isotetradecanoyl-Phosphatidylglycerophosphate phosphohydrolase | Water + Phosphatidylglycerophosphate (12-methyltridecanoyl, iso-C14) -> Phosphatidylglycerol (12-methyltridecanoyl, iso-C14) + hydrogenphosphate | cytosol | 3.1.3.27 | ECP03048168_RS02080 or ECP03048168_RS07255 | -
PSSAI14: isotetradecanoyl-CDPdiacylglycerol-serine O-phosphatidyltransferase | CDP-1,2-diisotetradecanoylglycerol (12-methyl-tridecanoyl, iso-C14) + L-serine -> CMP + proton + Phosphatidylserine (12-methyl-tridecanoyl, iso-C14) | cytosol | 2.7.8.8 | ECP03048168_RS13705 | -
PSDI14: isotetradecanoyl-phosphatidylserine decarboxylase | proton + Phosphatidylserine (12-methyl-tridecanoyl, iso-C14) -> Carbon dioxide + Phosphatidylethanolamine (12-methyl-tridecanoyl, iso-C14) | cytosol | 4.1.1.65 | ECP03048168_RS22590 | -
G3PATI15: isopentadecanoyl-glycerol-3-phosphate O-acyltransferase | Glycerol 3-phosphate + proton + fa3coa,Iso-C15:0 CoA Isopentadecanoyl-CoA -> 1-isopentadecanoyl-sn-glycerol 3-phosphate (13-methyl-tetradecanoyl, iso-C15) + Coenzyme A | cytosol | 2.3.1.15 | ECP03048168_RS21955 or (ECP03048168_RS16500 and ECP03048168_RS05890) | -
ACOAAGPATI15: isopentadecanoyl-1-acylglycerol-3-phosphate O-acyltransferase | 1-isopentadecanoyl-sn-glycerol 3-phosphate (13-methyl-tetradecanoyl, iso-C15) + fa3coa,Iso-C15:0 CoA Isopentadecanoyl-CoA -> Coenzyme A + proton + 1,2-diisopentadecanoyl-sn-glycerol 3-phosphate (13-methyl-tetradecanoyl, iso-C15) | cytosol | 2.3.1.51 | ECP03048168_RS16290 | -
DASYNI15: isopentadecanoyl-phosphatidate cytidylyltransferase | CTP + proton + 1,2-diisopentadecanoyl-sn-glycerol 3-phosphate (13-methyl-tetradecanoyl, iso-C15) -> CDP-1,2-diisopentadecanoylglycerol (13-methyl-tetradecanoyl, iso-C15) + Diphosphate | cytosol | 2.7.7.41 | ECP03048168_RS00690 or ECP03048168_RS09615 | -
PGSAI15: isopentadecanoyl-CDPdiacylglycerolsn-glycerol-3-phosphate 3-phosphatidyltransferase | CDP-1,2-diisopentadecanoylglycerol (13-methyl-tetradecanoyl, iso-C15) + Glycerol 3-phosphate -> CMP + proton + Phosphatidylglycerophosphate (13-methyltetradecanoyl, iso-C15) | cytosol | 2.7.8.5 | ECP03048168_RS10380 or ECP03048168_RS09620 | -
PGPPI15: isopentadecanoyl-Phosphatidylglycerophosphate phosphohydrolase | Water + Phosphatidylglycerophosphate (13-methyltetradecanoyl, iso-C15) -> Phosphatidylglycerol (13-methyltetradecanoyl, iso-C15) + hydrogenphosphate | cytosol | 3.1.3.27 | ECP03048168_RS02080 or ECP03048168_RS07255 | -
PSSAI15: isopentadecanoyl-CDPdiacylglycerol-serine O-phosphatidyltransferase | CDP-1,2-diisopentadecanoylglycerol (13-methyl-tetradecanoyl, iso-C15) + L-serine -> CMP + proton + Phosphatidylserine (13-methyl-tetradecanoyl, iso-C15) | cytosol | 2.7.8.8 | ECP03048168_RS13705 | -
PSDI15: isopentadecanoyl-phosphatidylserine decarboxylase | proton + Phosphatidylserine (13-methyl-tetradecanoyl, iso-C15) -> Carbon dioxide + Phosphatidylethanolamine (13-methyl-tetradecanoyl, iso-C15) | cytosol | 4.1.1.65 | ECP03048168_RS22590 | -
G3PATI16: isohexadecanoyl-glycerol-3-phosphate O-acyltransferase | Glycerol 3-phosphate + proton + fa6coa,Iso-C16:0 CoA Isohexadecanoyl-CoA -> 1-isohexadecanoyl-sn-glycerol 3-phosphate (14-methyl-pentadecanoyl, iso-C16) + Coenzyme A | cytosol | 2.3.1.15 | ECP03048168_RS21955 or (ECP03048168_RS05890 and ECP03048168_RS16500) | -
ACOAAGPATI16: isohexadecanoyl-1-acylglycerol-3-phosphate O-acyltransferase | 1-isohexadecanoyl-sn-glycerol 3-phosphate (14-methyl-pentadecanoyl, iso-C16) + fa6coa,Iso-C16:0 CoA Isohexadecanoyl-CoA -> Coenzyme A + proton + 1,2-diisohexadecanoyl-sn-glycerol 3-phosphate (14-methyl-pentadecanoyl, iso-C16) | cytosol | 2.3.1.51 | ECP03048168_RS16290 | -
DASYNI16: isohexadecanoyl-phosphatidate cytidylyltransferase | CTP + proton + 1,2-diisohexadecanoyl-sn-glycerol 3-phosphate (14-methyl-pentadecanoyl, iso-C16) -> CDP-1,2-diisohexadecanoylglycerol (14-methyl-pentadecanoyl, iso-C16) + Diphosphate | cytosol | 2.7.7.41 | ECP03048168_RS00690 or ECP03048168_RS09615 | -
PGSAI16: isohexadecanoyl-CDPdiacylglycerolsn-glycerol-3-phosphate 3-phosphatidyltransferase | CDP-1,2-diisohexadecanoylglycerol (14-methyl-pentadecanoyl, iso-C16) + Glycerol 3-phosphate -> CMP + proton + Phosphatidylglycerophosphate (14-methylpentadecanoyl, iso-C16) | cytosol | 2.7.8.5 | ECP03048168_RS09620 or ECP03048168_RS10380 | -
PGPPI16: isohexadecanoyl-Phosphatidylglycerophosphate phosphohydrolase | Water + Phosphatidylglycerophosphate (14-methylpentadecanoyl, iso-C16) -> Phosphatidylglycerol (14-methylpentadecanoyl, iso-C16) + hydrogenphosphate | cytosol | 3.1.3.27 | ECP03048168_RS02080 or ECP03048168_RS07255 | -
PSSAI16: isohexadecanoyl-CDPdiacylglycerol-serine O-phosphatidyltransferase | CDP-1,2-diisohexadecanoylglycerol (14-methyl-pentadecanoyl, iso-C16) + L-serine -> CMP + proton + Phosphatidylserine (14-methyl-pentadecanoyl, iso-C16) | cytosol | 2.7.8.8 | ECP03048168_RS13705 | -
PSDI16: isohexadecanoyl-phosphatidylserine decarboxylase | proton + Phosphatidylserine (14-methyl-pentadecanoyl, iso-C16) -> Carbon dioxide + Phosphatidylethanolamine (14-methyl-pentadecanoyl, iso-C16) | cytosol | 4.1.1.65 | ECP03048168_RS22590 | -
G3PATI17: isoheptadecanoyl-glycerol-3-phosphate O-acyltransferase | Glycerol 3-phosphate + fa11coa, Iso-C17:0 CoA Isoheptadecanoyl-CoA -> 1-isoheptadecanoyl-sn-glycerol 3-phosphate (15-methyl-hexadecanoyl, iso-C17) + Coenzyme A | cytosol | 2.3.1.15 | ECP03048168_RS21955 or (ECP03048168_RS16500 and ECP03048168_RS05890) | -
ACOAAGPATI17: isoheptadecanoyl-1-acylglycerol-3-phosphate O-acyltransferase | 1-isoheptadecanoyl-sn-glycerol 3-phosphate (15-methyl-hexadecanoyl, iso-C17) + fa11coa, Iso-C17:0 CoA Isoheptadecanoyl-CoA -> Coenzyme A + 1,2-diisoheptadecanoyl-sn-glycerol 3-phosphate (15-methyl-hexadecanoyl, iso-C17) | cytosol | 2.3.1.51 | ECP03048168_RS16290 | -
DASYNI17: isoheptadecanoyl-phosphatidate cytidylyltransferase | CTP + proton + 1,2-diisoheptadecanoyl-sn-glycerol 3-phosphate (15-methyl-hexadecanoyl, iso-C17) -> CDP-1,2-diisoheptadecanoylglycerol (15-methyl-hexadecanoyl, iso-C17) + Diphosphate | cytosol | 2.7.7.41 | ECP03048168_RS09615 or ECP03048168_RS00690 | -
PGSAI17: isoheptadecanoyl-CDPdiacylglycerolsn-glycerol-3-phosphate 3-phosphatidyltransferase | CDP-1,2-diisoheptadecanoylglycerol (15-methyl-hexadecanoyl, iso-C17) + Glycerol 3-phosphate -> CMP + proton + Phosphatidylglycerophosphate (15-methyl-hexadecanoyl, iso-C17) | cytosol | 2.7.8.5 | ECP03048168_RS09620 or ECP03048168_RS10380 | -
PGPPI17: isoheptadecanoyl-Phosphatidylglycerophosphate phosphohydrolase | Water + Phosphatidylglycerophosphate (15-methyl-hexadecanoyl, iso-C17) -> Phosphatidylglycerol (15-methyl-hexadecanoyl, iso-C17) + hydrogenphosphate | cytosol | 3.1.3.27 | ECP03048168_RS02080 or ECP03048168_RS07255 | -
PSSAI17: isoheptadecanoyl-CDPdiacylglycerol-serine O-phosphatidyltransferase | CDP-1,2-diisoheptadecanoylglycerol (15-methyl-hexadecanoyl, iso-C17) + L-serine -> CMP + proton + Phosphatidylserine (15-methyl-hexadecanoyl, iso-C17) | cytosol | 2.7.8.8 | ECP03048168_RS13705 | -
PSDI17: isoheptadecanoyl-phosphatidylserine decarboxylase | proton + Phosphatidylserine (15-methyl-hexadecanoyl, iso-C17) -> Carbon dioxide + Phosphatidylethanolamine (15-methyl-hexadecanoyl, iso-C17) | cytosol | 4.1.1.65 | ECP03048168_RS22590 | -
G3PD1: Glycerol-3-Phosphate Dehydrogenase (NAD) | Glycerol 3-phosphate + Nicotinamide adenine dinucleotide <-> Dihydroxyacetone phosphate + proton + Nicotinamide adenine dinucleotide - reduced | cytosol | 1.1.1.94 | ECP03048168_RS19675 | -
ALKP: Alkaline Phosphatase | Dihydroxyacetone phosphate + Water -> glycerone + hydrogenphosphate | cytosol | 3.1.3.1 | ECP03048168_RS01900 | -
G3PD2: glycerol-3-phosphate dehydrogenase (NADP) | Glycerol 3-phosphate + Nicotinamide adenine dinucleotide phosphate -> Dihydroxyacetone phosphate + proton + Nicotinamide adenine dinucleotide phosphate - reduced | cytosol | 1.1.1.94 | ECP03048168_RS19675 | -
G3PD5: glycerol-3-phosphate dehydrogenase (ubiquinone-8) | Glycerol 3-phosphate + Ubiquinone-8 -> Dihydroxyacetone phosphate + Ubiquinol-8 | cytosol | 1.1.99.5 | ECP03048168_RS18145 or (ECP03048168_RS12035 and ECP03048168_RS12040) | -
G3PD6: glycerol-3-phosphate dehydrogenase (menaquinone-8) | Glycerol 3-phosphate + Menaquinone 8 -> Dihydroxyacetone phosphate + Menaquinol 8 | cytosol | 1.1.99.5 | ECP03048168_RS18145 or (ECP03048168_RS12040 and ECP03048168_RS12035) | -
G3PD7: glycerol-3-phosphate dehydrogenase (demethylmenaquinone-8) | 2-Demethylmenaquinone 8 + Glycerol 3-phosphate -> 2-Demethylmenaquinol 8 + Dihydroxyacetone phosphate | cytosol | 1.1.99.5 | ECP03048168_RS18145 or (ECP03048168_RS12040 and ECP03048168_RS12035) | -
G3PD8i: glycerol 3 phosphate dehydrogenase FAD irreversible | Flavin adenine dinucleotide oxidized + Glycerol 3-phosphate -> Dihydroxyacetone phosphate + Flavin adenine dinucleotide reduced | cytosol | - | ECP03048168_RS12040 or ECP03048168_RS18145 or ECP03048168_RS12035 | -
PSSA140: Phosphatidylserine syntase (n-C14:0) | CDP-1,2-ditetradecanoylglycerol + L-serine -> CMP + proton + phosphatidylserine (ditetradecanoyl, n-C14:0) | cytosol | 2.7.8.8 | ECP03048168_RS13705 | -
PSD140: Phosphatidylserine decarboxylase (n-C14:0) | proton + phosphatidylserine (ditetradecanoyl, n-C14:0) -> Carbon dioxide + phosphatidylethanolamine (ditetradecanoyl, n-C14:0) | cytosol | 4.1.1.65 | ECP03048168_RS22590 | -
CHCOAL: 6-carboxyhexanoate-CoA ligase | ATP + Coenzyme A + Pimelate -> AMP + Pimeloyl-CoA + Diphosphate | cytosol | 6.2.1.14 | - | -
DAGK120: diacylglycerol kinase (n-C12:0) | 1,2-Diacyl-sn-glycerol (didodecanoyl, n-C12:0) + ATP -> ADP + proton + 1,2-didodecanoyl-sn-glycerol 3-phosphate | cytosol | 2.7.1.107 | ECP03048168_RS21960 | -
DAGK140: diacylglycerol kinase (n-C14:0) | 1,2-Diacyl-sn-glycerol (ditetradecanoyl, n-C14:0) + ATP -> ADP + proton + 1,2-ditetradecanoyl-sn-glycerol 3-phosphate | cytosol | 2.7.1.107 | ECP03048168_RS21960 | -
DAGK141: diacylglycerol kinase (n-C14:1) | 1,2-Diacyl-sn-glycerol (ditetradec-7-enoyl, n-C14:1) + ATP -> ADP + proton + 1,2-ditetradec-7-enoyl-sn-glycerol 3-phosphate | cytosol | 2.7.1.107 | ECP03048168_RS21960 | -
DAGK160: diacylglycerol kinase (n-C16:0) | 1,2-Diacyl-sn-glycerol (dihexadecanoyl, n-C16:0) + ATP -> ADP + proton + 1,2-dihexadecanoyl-sn-glycerol 3-phosphate | cytosol | 2.7.1.107 | ECP03048168_RS21960 | -
DAGK161: diacylglycerol kinase (n-C16:1) | 1,2-Diacyl-sn-glycerol (dihexadec-9-enoyl, n-C16:1) + ATP -> ADP + proton + 1,2-dihexadec-9-enoyl-sn-glycerol 3-phosphate | cytosol | 2.7.1.107 | ECP03048168_RS21960 | -
DAGK180: diacylglycerol kinase (n-C18:0) | 1,2-Diacyl-sn-glycerol (dioctadecanoyl, n-C18:0) + ATP -> ADP + proton + 1,2-dioctadecanoyl-sn-glycerol 3-phosphate | cytosol | 2.7.1.107 | ECP03048168_RS21960 | -
DAGK181: diacylglycerol kinase (n-C18:1) | 1,2-Diacyl-sn-glycerol (dioctadec-11-enoyl, n-C18:1) + ATP -> ADP + proton + 1,2-dioctadec-11-enoyl-sn-glycerol 3-phosphate | cytosol | 2.7.1.107 | ECP03048168_RS21960 | -
GPDDA1: Glycerophosphodiester Phosphodiesterase (Glycerophosphocholine) | sn-Glycero-3-phosphocholine + Water -> Choline + Glycerol 3-phosphate + proton | cytosol | 3.1.4.2, 3.1.4.46 | ECP03048168_RS18260 or ECP03048168_RS12025 | -
IAHDGK: anteisoheptadecanoyl-Diacylglycerol kinase | 1,2-Dianteisoheptadecanoyl-sn-glycerol + ATP -> ADP + proton + 1,2-dianteisoheptadecanoyl-sn-glycerol 3-phosphate (14-methyl-hexadecanoyl, anteiso-C17) | cytosol | 2.7.1.107 | ECP03048168_RS21960 | -
IAPDGK: anteisopentadecanoyl-Diacylglycerol kinase | 1,2-Dianteisopentadecanoyl-sn-glycerol + ATP -> ADP + proton + 1,2-dianteisopentadecanoyl-sn-glycerol 3-phosphate (12-methyl-tetradecanoyl, anteiso-C15) | cytosol | 2.7.1.107 | ECP03048168_RS21960 | -
IHDGK: isoheptadecanoyl-Diacylglycerol kinase | 1,2-Diisoheptadecanoyl-sn-glycerol + ATP -> ADP + proton + 1,2-diisoheptadecanoyl-sn-glycerol 3-phosphate (15-methyl-hexadecanoyl, iso-C17) | cytosol | 2.7.1.107 | ECP03048168_RS21960 | -
IHXDGK: isohexadecanoyl-Diacylglycerol kinase | 1,2-Diisohexadecanoyl-sn-glycerol + ATP -> ADP + proton + 1,2-diisohexadecanoyl-sn-glycerol 3-phosphate (14-methyl-pentadecanoyl, iso-C16) | cytosol | 2.7.1.107 | ECP03048168_RS21960 | -
IPDGK: isopentadecanoyl-Diacylglycerol kinase | 1,2-Diisopentadecanoyl-sn-glycerol + ATP -> ADP + proton + 1,2-diisopentadecanoyl-sn-glycerol 3-phosphate (13-methyl-tetradecanoyl, iso-C15) | cytosol | 2.7.1.107 | ECP03048168_RS21960 | -
ITDGK: isotetradecanoyl-Diacylglycerol kinase | 1,2-Diisotetradecanoyl-sn-glycerol + ATP -> ADP + proton + 1,2-diisotetradecanoyl-sn-glycerol 3-phosphate (12-methyl-tridecanoyl, iso-C14) | cytosol | 2.7.1.107 | ECP03048168_RS21960 | -
LPLIPAL1E120: Lysophospholipase L1 (2-acylglycerophosphoethanolamine, n-C12:0) | 1-Acyl-sn-glycero-3-phosphoethanolamine (n-C12:0) + Water -> laurate + sn-Glycero-3-phosphoethanolamine + proton | cytosol | 3.1.1.5 | ECP03048168_RS20825 | -
GPDDA2: Glycerophosphodiester phosphodiesterase (Glycerophosphoethanolamine) | sn-Glycero-3-phosphoethanolamine + Water -> Ethanolamine + Glycerol 3-phosphate + proton | cytosol | 3.1.4.46 | ECP03048168_RS18260 or ECP03048168_RS12025 | -
LPLIPAL1E140: Lysophospholipase L1 (2-acylglycerophosphoethanolamine, n-C14:0) | 1-Acyl-sn-glycero-3-phosphoethanolamine (n-C14:0) + Water -> sn-Glycero-3-phosphoethanolamine + proton + tetradecanoate (n-C14:0) | cytosol | 3.1.1.5 | ECP03048168_RS20825 | -
LPLIPAL1E141: Lysophospholipase L1 (2-acylglycerophosphoethanolamine, n-C14:1) | 1-Acyl-sn-glycero-3-phosphoethanolamine (n-C14:1) + Water -> sn-Glycero-3-phosphoethanolamine + proton + tetradecenoate (n-C14:1) | cytosol | 3.1.1.5 | ECP03048168_RS20825 | -
LPLIPAL1E160: Lysophospholipase L1 (2-acylglycerophosphoethanolamine, n-C16:0) | 1-Acyl-sn-glycero-3-phosphoethanolamine (n-C16:0) + Water -> sn-Glycero-3-phosphoethanolamine + proton + Hexadecanoate (n-C16:0) | cytosol | 3.1.1.5 | ECP03048168_RS20825 | -
LPLIPAL1E161: Lysophospholipase L1 (2-acylglycerophosphoethanolamine, n-C16:1) | 1-Acyl-sn-glycero-3-phosphoethanolamine (n-C16:1) + Water -> sn-Glycero-3-phosphoethanolamine + proton + Hexadecenoate (n-C16:1) | cytosol | 3.1.1.5 | ECP03048168_RS20825 | -
LPLIPAL1E180: Lysophospholipase L1 (2-acylglycerophosphoethanolamine, n-C18:0) | 1-Acyl-sn-glycero-3-phosphoethanolamine (n-C18:0) + Water -> sn-Glycero-3-phosphoethanolamine + proton + octadecanoate (n-C18:0) | cytosol | 3.1.1.5 | ECP03048168_RS20825 | -
LPLIPAL1E181: Lysophospholipase L1 (2-acylglycerophosphoethanolamine, n-C18:1) | 1-Acyl-sn-glycero-3-phosphoethanolamine (n-C18:1) + Water -> sn-Glycero-3-phosphoethanolamine + proton + octadecenoate (n-C18:1) | cytosol | 3.1.1.5 | ECP03048168_RS20825 | -
LPLIPAL1G120: Lysophospholipase L1 (2-acylglycerophosphoglycerol, n-C12:0) | 1-Acyl-sn-glycero-3-phosphoglycerol (n-C12:0) + Water -> laurate + Glycerophosphoglycerol + proton | cytosol | 3.1.1.5 | ECP03048168_RS20825 | -
GPDDA4: Glycerophosphodiester phosphodiesterase (Glycerophosphoglycerol) | Glycerophosphoglycerol + Water -> Glycerol 3-phosphate + Glycerol + proton | cytosol | 3.1.4.46 | ECP03048168_RS18260 or ECP03048168_RS12025 | -
LPLIPAL1G140: Lysophospholipase L1 (2-acylglycerophosphoglycerol, n-C14:0) | 1-Acyl-sn-glycero-3-phosphoglycerol (n-C14:0) + Water -> Glycerophosphoglycerol + proton + tetradecanoate (n-C14:0) | cytosol | 3.1.1.5 | ECP03048168_RS20825 | -
LPLIPAL1G141: Lysophospholipase L1 (2-acylglycerophosphoglycerol, n-C14:1) | 1-Acyl-sn-glycero-3-phosphoglycerol (n-C14:1) + Water -> Glycerophosphoglycerol + proton + tetradecenoate (n-C14:1) | cytosol | 3.1.1.5 | ECP03048168_RS20825 | -
LPLIPAL1G160: Lysophospholipase L1 (2-acylglycerophosphoglycerol, n-C16:0) | 1-Acyl-sn-glycero-3-phosphoglycerol (n-C16:0) + Water -> Glycerophosphoglycerol + proton + Hexadecanoate (n-C16:0) | cytosol | 3.1.1.5 | ECP03048168_RS20825 | -
LPLIPAL1G161: Lysophospholipase L1 (2-acylglycerophosphoglycerol, n-C16:1) | 1-Acyl-sn-glycero-3-phosphoglycerol (n-C16:1) + Water -> Glycerophosphoglycerol + proton + Hexadecenoate (n-C16:1) | cytosol | 3.1.1.5 | ECP03048168_RS20825 | -
LPLIPAL1G180: Lysophospholipase L1 (2-acylglycerophosphoglycerol, n-C18:0) | 1-Acyl-sn-glycero-3-phosphoglycerol (n-C18:0) + Water -> Glycerophosphoglycerol + proton + octadecanoate (n-C18:0) | cytosol | 3.1.1.5 | ECP03048168_RS20825 | -
LPLIPAL1G181: Lysophospholipase L1 (2-acylglycerophosphoglycerol, n-C18:1) | 1-Acyl-sn-glycero-3-phosphoglycerol (n-C18:1) + Water -> Glycerophosphoglycerol + proton + octadecenoate (n-C18:1) | cytosol | 3.1.1.5 | ECP03048168_RS20825 | -
LPLIPAL2A120: Lysophospholipase L2 (2-acylglycerophosphotidate, n-C12:0) | 2-dodecanoyl-sn-glycerol 3-phosphate + Water -> laurate + Glycerol 3-phosphate + 2 proton | cytosol | 3.1.1.5 | ECP03048168_RS20825 | -
LPLIPAL2A140: Lysophospholipase L2 (2-acylglycerophosphotidate, n-C14:0) | 2-tetradecanoyl-sn-glycerol 3-phosphate + Water -> Glycerol 3-phosphate + 2 proton + tetradecanoate (n-C14:0) | cytosol | 3.1.1.5 | ECP03048168_RS20825 | -
LPLIPAL2A141: Lysophospholipase L2 (2-acylglycerophosphotidate, n-C14:1) | 2-tetradec-7-enoyl-sn-glycerol 3-phosphate + Water -> Glycerol 3-phosphate + 2 proton + tetradecenoate (n-C14:1) | cytosol | 3.1.1.5 | ECP03048168_RS20825 | -
LPLIPAL2A160: Lysophospholipase L2 (2-acylglycerophosphotidate, n-C16:0) | 2-hexadecanoyl-sn-glycerol 3-phosphate + Water -> Glycerol 3-phosphate + 2 proton + Hexadecanoate (n-C16:0) | cytosol | 3.1.1.5 | ECP03048168_RS20825 | -
LPLIPAL2A161: Lysophospholipase L2 (2-acylglycerophosphotidate, n-C16:1) | 2-hexadec-9-enoyl-sn-glycerol 3-phosphate + Water -> Glycerol 3-phosphate + 2 proton + Hexadecenoate (n-C16:1) | cytosol | 3.1.1.5 | ECP03048168_RS20825 | -
LPLIPAL2A180: Lysophospholipase L2 (2-acylglycerophosphotidate, n-C18:0) | 2-octadecanoyl-sn-glycerol 3-phosphate + Water -> Glycerol 3-phosphate + 2 proton + octadecanoate (n-C18:0) | cytosol | 3.1.1.5 | ECP03048168_RS20825 | -
LPLIPAL2A181: Lysophospholipase L2 (2-acylglycerophosphotidate, n-C18:1) | 2-octadec-11-enoyl-sn-glycerol 3-phosphate + Water -> Glycerol 3-phosphate + 2 proton + octadecenoate (n-C18:1) | cytosol | 3.1.1.5 | ECP03048168_RS20825 | -
LPLIPAL2E120: Lysophospholipase L2 (2-acylglycerophosphoethanolamine, n-C12:0) | 2-Acyl-sn-glycero-3-phosphoethanolamine (n-C12:0) + Water -> laurate + sn-Glycero-3-phosphoethanolamine + proton | cytosol | 3.1.1.5 | ECP03048168_RS20825 | -
LPLIPAL2E140: Lysophospholipase L2 (2-acylglycerophosphoethanolamine, n-C14:0) | 2-Acyl-sn-glycero-3-phosphoethanolamine (n-C14:0) + Water -> sn-Glycero-3-phosphoethanolamine + proton + tetradecanoate (n-C14:0) | cytosol | 3.1.1.5 | ECP03048168_RS20825 | -
LPLIPAL2E141: Lysophospholipase L2 (2-acylglycerophosphoethanolamine, n-C14:1) | 2-Acyl-sn-glycero-3-phosphoethanolamine (n-C14:1) + Water -> sn-Glycero-3-phosphoethanolamine + proton + tetradecenoate (n-C14:1) | cytosol | 3.1.1.5 | ECP03048168_RS20825 | -
LPLIPAL2E160: Lysophospholipase L2 (2-acylglycerophosphoethanolamine, n-C16:0) | 2-Acyl-sn-glycero-3-phosphoethanolamine (n-C16:0) + Water -> sn-Glycero-3-phosphoethanolamine + proton + Hexadecanoate (n-C16:0) | cytosol | 3.1.1.5 | ECP03048168_RS20825 | -
LPLIPAL2E161: Lysophospholipase L2 (2-acylglycerophosphoethanolamine, n-C16:1) | 2-Acyl-sn-glycero-3-phosphoethanolamine (n-C16:1) + Water -> sn-Glycero-3-phosphoethanolamine + proton + Hexadecenoate (n-C16:1) | cytosol | 3.1.1.5 | ECP03048168_RS20825 | -
LPLIPAL2E180: Lysophospholipase L2 (2-acylglycerophosphoethanolamine, n-C18:0) | 2-Acyl-sn-glycero-3-phosphoethanolamine (n-C18:0) + Water -> sn-Glycero-3-phosphoethanolamine + proton + octadecanoate (n-C18:0) | cytosol | 3.1.1.5 | ECP03048168_RS20825 | -
LPLIPAL2E181: Lysophospholipase L2 (2-acylglycerophosphoethanolamine, n-C18:1) | 2-Acyl-sn-glycero-3-phosphoethanolamine (n-C18:1) + Water -> sn-Glycero-3-phosphoethanolamine + proton + octadecenoate (n-C18:1) | cytosol | 3.1.1.5 | ECP03048168_RS20825 | -
LPLIPAL2G120: Lysophospholipase L2 (2-acylglycerophosphoglycerol, n-C12:0) | 2-Acyl-sn-glycero-3-phosphoglycerol (n-C12:0) + Water -> laurate + Glycerophosphoglycerol + proton | cytosol | 3.1.1.5 | ECP03048168_RS20825 | -
LPLIPAL2G140: Lysophospholipase L2 (2-acylglycerophosphoglycerol, n-C14:0) | 2-Acyl-sn-glycero-3-phosphoglycerol (n-C14:0) + Water -> Glycerophosphoglycerol + proton + tetradecanoate (n-C14:0) | cytosol | 3.1.1.5 | ECP03048168_RS20825 | -
LPLIPAL2G141: Lysophospholipase L2 (2-acylglycerophosphoglycerol, n-C14:1) | 2-Acyl-sn-glycero-3-phosphoglycerol (n-C14:1) + Water -> Glycerophosphoglycerol + proton + tetradecenoate (n-C14:1) | cytosol | 3.1.1.5 | ECP03048168_RS20825 | -
LPLIPAL2G160: Lysophospholipase L2 (2-acylglycerophosphoglycerol, n-C16:0) | 2-Acyl-sn-glycero-3-phosphoglycerol (n-C16:0) + Water -> Glycerophosphoglycerol + proton + Hexadecanoate (n-C16:0) | cytosol | 3.1.1.5 | ECP03048168_RS20825 | -
LPLIPAL2G161: Lysophospholipase L2 (2-acylglycerophosphoglycerol, n-C16:1) | 2-Acyl-sn-glycero-3-phosphoglycerol (n-C16:1) + Water -> Glycerophosphoglycerol + proton + Hexadecenoate (n-C16:1) | cytosol | 3.1.1.5 | ECP03048168_RS20825 | -
LPLIPAL2G180: Lysophospholipase L2 (2-acylglycerophosphoglycerol, n-C18:0) | 2-Acyl-sn-glycero-3-phosphoglycerol (n-C18:0) + Water -> Glycerophosphoglycerol + proton + octadecanoate (n-C18:0) | cytosol | 3.1.1.5 | ECP03048168_RS20825 | -
LPLIPAL2G181: Lysophospholipase L2 (2-acylglycerophosphoglycerol, n-C18:1) | 2-Acyl-sn-glycero-3-phosphoglycerol (n-C18:1) + Water -> Glycerophosphoglycerol + proton + octadecenoate (n-C18:1) | cytosol | 3.1.1.5 | ECP03048168_RS20825 | -